A KEGG organism pathway
Organism: Curtobacterium aetherium (Prokaryotes > Bacteria > Actinomycetota > Curtobacterium)
Derived from the reference map by orthology, which does not show that the pathway is active here.
Only part of this genome's gene assignments is listed here.

## Reaction sequence 1 (genes listed for only part of it)
1) Pyruvate <=> (S)-2-Acetolactate. (S)-2-Acetolactate + CO2 <=> 2 Pyruvate (R00226, EC 2.2.1.6). Catalysed by acetolactate synthase I/III small subunit: ilvN (KM842_03395).
2) (S)-2-Acetolactate <=> 3-Hydroxy-3-methyl-2-oxobutanoic acid (R05071, EC 1.1.1.86). Catalysed by ketol-acid reductoisomerase: ilvC (KM842_03400).
3) 3-Hydroxy-3-methyl-2-oxobutanoic acid <=> (R)-2,3-Dihydroxy-3-methylbutanoate. (R)-2,3-Dihydroxy-3-methylbutanoate + NADP+ <=> 3-Hydroxy-3-methyl-2-oxobutanoic acid + NADPH + H+ (R04440, EC 1.1.1.86). Catalysed by ketol-acid reductoisomerase: ilvC.
* Alternative to steps 2-3: (S)-2-Acetolactate => (R)-2,3-Dihydroxy-3-methylbutanoate. (R)-2,3-Dihydroxy-3-methylbutanoate + NADP+ <=> (S)-2-Acetolactate + NADPH + H+ (R04439, EC 1.1.1.86). Catalysed by ketol-acid reductoisomerase: ilvC.
4) (R)-2,3-Dihydroxy-3-methylbutanoate <=> 3-Methyl-2-oxobutanoic acid. (R)-2,3-Dihydroxy-3-methylbutanoate <=> 3-Methyl-2-oxobutanoic acid + H2O (R04441, EC 4.2.1.9). Catalysed by dihydroxy-acid dehydratase: ilvD (KM842_03385).
5) 3-Methyl-2-oxobutanoic acid <=> L-Valine. Reaction R01214.
6) New starting compound: 2-Oxobutanoate <=> (S)-2-Aceto-2-hydroxybutanoate. Pyruvate + 2-Oxobutanoate <=> (S)-2-Aceto-2-hydroxybutanoate + CO2 (R08648, EC 2.2.1.6). Catalysed by acetolactate synthase I/III small subunit: ilvN.
7) (S)-2-Aceto-2-hydroxybutanoate <=> (R)-3-Hydroxy-3-methyl-2-oxopentanoate (R05069, EC 1.1.1.86). Catalysed by ketol-acid reductoisomerase: ilvC.
8) (R)-3-Hydroxy-3-methyl-2-oxopentanoate <=> (R)-2,3-Dihydroxy-3-methylpentanoate. (R)-2,3-Dihydroxy-3-methylpentanoate + NADP+ <=> (R)-3-Hydroxy-3-methyl-2-oxopentanoate + NADPH + H+ (R05068, EC 1.1.1.86). Catalysed by ketol-acid reductoisomerase: ilvC.
9) (R)-2,3-Dihydroxy-3-methylpentanoate <=> (S)-3-Methyl-2-oxopentanoic acid. (R)-2,3-Dihydroxy-3-methylpentanoate <=> (S)-3-Methyl-2-oxopentanoic acid + H2O (R05070, EC 4.2.1.9). Catalysed by dihydroxy-acid dehydratase: ilvD.
10) (S)-3-Methyl-2-oxopentanoic acid <=> L-Isoleucine. Reaction R02199.

## Reaction sequence 2 (genes listed for only part of it)
1) 5-Phospho-alpha-D-ribose 1-diphosphate <=> 1-(5-Phospho-D-ribosyl)-ATP. Reaction R01071.
2) 1-(5-Phospho-D-ribosyl)-ATP <=> Phosphoribosyl-AMP. Reaction R04035.
3) Phosphoribosyl-AMP <=> 5-(5-Phospho-D-ribosylaminoformimino)-1-(5-phosphoribosyl)-imidazole-4-carboxamide. Phosphoribosyl-AMP + H2O <=> 5-(5-Phospho-D-ribosylaminoformimino)-1-(5-phosphoribosyl)-imidazole-4-carboxamide (R04037, EC 3.5.4.19). Catalysed by phosphoribosyl-AMP cyclohydrolase: hisI (KM842_04640).
4) 5-(5-Phospho-D-ribosylaminoformimino)-1-(5-phosphoribosyl)-imidazole-4-carboxamide <=> N-(5'-Phospho-D-1'-ribulosylformimino)-5-amino-1-(5''-phospho-D-ribosyl)-4-imidazolecarboxamide (R04640, EC 5.3.1.16). Catalysed by phosphoribosyl isomerase A: priA (KM842_07665).
5) N-(5'-Phospho-D-1'-ribulosylformimino)-5-amino-1-(5''-phospho-D-ribosyl)-4-imidazolecarboxamide <=> D-erythro-1-(Imidazol-4-yl)glycerol 3-phosphate. N-(5'-Phospho-D-1'-ribulosylformimino)-5-amino-1-(5''-phospho-D-ribosyl)-4-imidazolecarboxamide + L-Glutamine <=> D-erythro-1-(Imidazol-4-yl)glycerol 3-phosphate + 1-(5'-Phosphoribosyl)-5-amino-4-imidazolecarboxamide + L-Glutamate (R04558, EC 4.3.2.10). Catalysed by imidazole glycerol-phosphate synthase subunit HisF: hisF (KM842_04635); imidazole glycerol-phosphate synthase subunit HisH: hisH (KM842_07670).
6) D-erythro-1-(Imidazol-4-yl)glycerol 3-phosphate <=> 3-(Imidazol-4-yl)-2-oxopropyl phosphate. D-erythro-1-(Imidazol-4-yl)glycerol 3-phosphate <=> 3-(Imidazol-4-yl)-2-oxopropyl phosphate + H2O (R03457, EC 4.2.1.19). Catalysed by imidazoleglycerol-phosphate dehydratase: hisB (KM842_07675).
7) 3-(Imidazol-4-yl)-2-oxopropyl phosphate <=> L-Histidinol phosphate. Reaction R03243.
8) L-Histidinol phosphate <=> L-Histidinol. Reaction R03013.
9) L-Histidinol <=> L-Histidinal. L-Histidinol + NAD+ <=> L-Histidinal + NADH + H+ (R03012, EC 1.1.1.23). Catalysed by histidinol dehydrogenase: hisD (KM842_06625).
10) L-Histidinal <=> L-Histidine. L-Histidinal + H2O + NAD+ <=> L-Histidine + NADH + H+ (R01163, EC 1.1.1.23). Catalysed by histidinol dehydrogenase: hisD.

## Reaction sequence 3 (genes listed for only part of it)
1) D-Glyceraldehyde 3-phosphate + Pyruvate <=> 1-Deoxy-D-xylulose 5-phosphate. Pyruvate + D-Glyceraldehyde 3-phosphate <=> 1-Deoxy-D-xylulose 5-phosphate + CO2 (R05636, EC 2.2.1.7). Catalysed by 1-deoxy-D-xylulose-5-phosphate synthase: dxs (KM842_05885).
2) 1-Deoxy-D-xylulose 5-phosphate <=> 2-C-Methyl-D-erythritol 4-phosphate. Reaction R05688.
3) 2-C-Methyl-D-erythritol 4-phosphate <=> 4-(Cytidine 5'-diphospho)-2-C-methyl-D-erythritol. 2-C-Methyl-D-erythritol 4-phosphate + CTP <=> 4-(Cytidine 5'-diphospho)-2-C-methyl-D-erythritol + Diphosphate (R05633, EC 2.7.7.60). Catalysed by 2-C-methyl-D-erythritol 4-phosphate cytidylyltransferase / 2-C-methyl-D-erythritol 2,4-cyclodiphosphate synthase: ispF (KM842_15320).
4) 4-(Cytidine 5'-diphospho)-2-C-methyl-D-erythritol <=> 2-Phospho-4-(cytidine 5'-diphospho)-2-C-methyl-D-erythritol. Reaction R05634.
5) 2-Phospho-4-(cytidine 5'-diphospho)-2-C-methyl-D-erythritol <=> 2-C-Methyl-D-erythritol 2,4-cyclodiphosphate. 2-Phospho-4-(cytidine 5'-diphospho)-2-C-methyl-D-erythritol <=> 2-C-Methyl-D-erythritol 2,4-cyclodiphosphate + CMP (R05637, EC 4.6.1.12). Catalysed by 2-C-methyl-D-erythritol 4-phosphate cytidylyltransferase / 2-C-methyl-D-erythritol 2,4-cyclodiphosphate synthase: ispF.
6) 2-C-Methyl-D-erythritol 2,4-cyclodiphosphate <=> 1-Hydroxy-2-methyl-2-butenyl 4-diphosphate. 2-C-Methyl-D-erythritol 2,4-cyclodiphosphate + 2 Reduced ferredoxin <=> 1-Hydroxy-2-methyl-2-butenyl 4-diphosphate + H2O + 2 Oxidized ferredoxin (R08689, EC 1.17.7.1). Catalysed by (E)-4-hydroxy-3-methylbut-2-enyl-diphosphate synthase: ispG (KM842_04420). Alternatively: 1-Hydroxy-2-methyl-2-butenyl 4-diphosphate + H2O + Oxidized flavodoxin <=> 2-C-Methyl-D-erythritol 2,4-cyclodiphosphate + Reduced flavodoxin (R10859, EC 1.17.7.3). Catalysed by (E)-4-hydroxy-3-methylbut-2-enyl-diphosphate synthase: ispG.
7) 1-Hydroxy-2-methyl-2-butenyl 4-diphosphate <=> Isopentenyl diphosphate. Reaction R05884.
8) Isopentenyl diphosphate <=> Dimethylallyl diphosphate (R01123, EC 5.3.3.2). Catalysed by isopentenyl-diphosphate Delta-isomerase: idi (KM842_11270).

## Reaction sequence 4 (genes listed for only part of it)
1) Ammonia <=> L-Glutamine. ATP + L-Glutamate + Ammonia <=> ADP + Orthophosphate + L-Glutamine (R00253, EC 6.3.1.2). Catalysed by glutamine synthetase: glnA (KM842_05995), glnA (KM842_06020).
2) L-Glutamine <=> Carbamoyl phosphate. 2 ATP + L-Glutamine + HCO3- + H2O <=> 2 ADP + Orthophosphate + L-Glutamate + Carbamoyl phosphate (R00575, EC 6.3.5.5). Catalysed by carbamoyl-phosphate synthase large subunit: carB (KM842_04575); carbamoyl-phosphate synthase small subunit: carA (KM842_04570).
3) Carbamoyl phosphate <=> L-Citrulline. Carbamoyl phosphate + L-Ornithine <=> Orthophosphate + L-Citrulline (R01398, EC 2.1.3.3). Catalysed by ornithine carbamoyltransferase: argF (KM842_15740).
4) L-Citrulline <=> N-(L-Arginino)succinate. Reaction R01954.
5) N-(L-Arginino)succinate <=> L-Arginine. N-(L-Arginino)succinate <=> Fumarate + L-Arginine (R01086, EC 4.3.2.1). Catalysed by argininosuccinate lyase: argH (KM842_15750).
6) L-Arginine <=> CO2 + Ammonia. L-Arginine + 2 H2O <=> L-Ornithine + CO2 + 2 Ammonia (R13308, EC 3.5.3.27). Catalysed by arginine dihydrolase: KM842_12720.

## Reaction sequence 5 (genes listed for only part of it)
1) Phosphoenolpyruvate + D-Erythrose 4-phosphate <=> 2-Dehydro-3-deoxy-D-arabino-heptonate 7-phosphate. Reaction R01826.
2) 2-Dehydro-3-deoxy-D-arabino-heptonate 7-phosphate <=> 3-Dehydroquinate. 2-Dehydro-3-deoxy-D-arabino-heptonate 7-phosphate <=> 3-Dehydroquinate + Orthophosphate (R03083, EC 4.2.3.4). Catalysed by 3-dehydroquinate synthase: aroB (KM842_04530).
3) 3-Dehydroquinate <=> 3-Dehydroshikimate. 3-Dehydroquinate <=> 3-Dehydroshikimate + H2O (R03084, EC 4.2.1.10). Catalysed by 3-dehydroquinate dehydratase II: aroQ (KM842_01965).
4) 3-Dehydroshikimate <=> Shikimate. Reaction R02413.
5) Shikimate <=> Shikimate 3-phosphate. Reaction R02412.
6) Shikimate 3-phosphate <=> 5-O-(1-Carboxyvinyl)-3-phosphoshikimate. Phosphoenolpyruvate + Shikimate 3-phosphate <=> Orthophosphate + 5-O-(1-Carboxyvinyl)-3-phosphoshikimate (R03460, EC 2.5.1.19). Catalysed by 3-phosphoshikimate 1-carboxyvinyltransferase: aroA (KM842_03935).
7) 5-O-(1-Carboxyvinyl)-3-phosphoshikimate <=> Chorismate. 5-O-(1-Carboxyvinyl)-3-phosphoshikimate <=> Chorismate + Orthophosphate (R01714, EC 4.2.3.5). Catalysed by chorismate synthase: aroC (KM842_04520).

## Reaction sequence 6 (genes listed for only part of it)
1) 3-Methyl-2-oxobutanoic acid + Acetyl-CoA <=> alpha-Isopropylmalate. alpha-Isopropylmalate + CoA <=> Acetyl-CoA + 3-Methyl-2-oxobutanoic acid + H2O (R01213, EC 2.3.3.13). Catalysed by 2-isopropylmalate synthase: leuA (KM842_06395).
2) alpha-Isopropylmalate <=> (2R,3S)-3-Isopropylmalate. alpha-Isopropylmalate <=> 2-Isopropylmaleate + H2O (R03968, EC 4.2.1.33). Catalysed by 3-isopropylmalate/(R)-2-methylmalate dehydratase large subunit: leuC (KM842_03540); 3-isopropylmalate/(R)-2-methylmalate dehydratase small subunit: leuD (KM842_03545). Then: (2R,3S)-3-Isopropylmalate <=> 2-Isopropylmaleate + H2O (R04001, EC 4.2.1.33). Catalysed by 3-isopropylmalate/(R)-2-methylmalate dehydratase large subunit: leuC; 3-isopropylmalate/(R)-2-methylmalate dehydratase small subunit: leuD.
3) (2R,3S)-3-Isopropylmalate => 4-Methyl-2-oxopentanoate. Reaction R04426 then R01652.

## Reaction sequence 7 (genes listed for only part of it)
1) D-Glucose 1-phosphate <=> dTDP-glucose. dTTP + D-Glucose 1-phosphate <=> Diphosphate + dTDP-glucose (R02328, EC 2.7.7.24). Catalysed by glucose-1-phosphate thymidylyltransferase: rfbA (KM842_03095).
2) dTDP-glucose <=> dTDP-4-oxo-6-deoxy-D-glucose. dTDP-glucose <=> dTDP-4-oxo-6-deoxy-D-glucose + H2O (R06513, EC 4.2.1.46). Catalysed by dTDP-glucose 4,6-dehydratase: rfbB (KM842_03070).
3) dTDP-4-oxo-6-deoxy-D-glucose <=> dTDP-4-dehydro-beta-L-rhamnose. Reaction R06514.
4) dTDP-4-dehydro-beta-L-rhamnose <=> dTDP-L-rhamnose. dTDP-L-rhamnose + NADP+ <=> dTDP-4-dehydro-beta-L-rhamnose + NADPH + H+ (R02777, EC 1.1.1.133). Catalysed by dTDP-4-dehydrorhamnose reductase: rfbD (KM842_03065).

## Reaction sequence 8 (genes listed for only part of it)
1) D-Glucose 1-phosphate <=> ADP-glucose. ATP + D-Glucose 1-phosphate <=> Diphosphate + ADP-glucose (R00948, EC 2.7.7.27). Catalysed by glucose-1-phosphate adenylyltransferase: glgC (KM842_04900).
2) ADP-glucose <=> Amylose. Reaction R02421.
3) Amylose <=> Starch (R02110, EC 2.4.1.18). Catalysed by 1,4-alpha-glucan branching enzyme: glgB (KM842_03820).
4) Starch <=> Maltodextrin. Starch + n H2O <=> (n+1) Maltodextrin (R11261, EC 3.2.1.68). Catalysed by isoamylase: glgX (KM842_03830), glgX (KM842_08545), glgX (KM842_12230).
5) Maltodextrin <=> 1-alpha-D-[(1->4)-alpha-D-Glucosyl](n-1)-alpha-D-glucopyranoside (R01824, EC 5.4.99.15). Catalysed by (1->4)-alpha-D-glucan 1-alpha-D-glucosylmutase: treY (KM842_08550).
6) 1-alpha-D-[(1->4)-alpha-D-Glucosyl](n-1)-alpha-D-glucopyranoside <=> alpha,alpha-Trehalose. 1-alpha-D-[(1->4)-alpha-D-Glucosyl](n-1)-alpha-D-glucopyranoside + H2O <=> alpha,alpha-Trehalose + Maltodextrin (R11256, EC 3.2.1.141). Catalysed by maltooligosyltrehalose trehalohydrolase: treZ (KM842_08555).

## Reaction sequence 9 (genes listed for only part of it)
1) Acetyl-CoA <=> Acetoacetyl-CoA. Reaction R00238.
2) Acetoacetyl-CoA + Acetyl-CoA <=> (S)-3-Hydroxy-3-methylglutaryl-CoA. Reaction R01978.
3) (S)-3-Hydroxy-3-methylglutaryl-CoA <=> (R)-Mevalonate. (R)-Mevalonate + CoA + 2 NADP+ <=> (S)-3-Hydroxy-3-methylglutaryl-CoA + 2 NADPH + 2 H+ (R02082, EC 1.1.1.34). Catalysed by hydroxymethylglutaryl-CoA reductase (NADPH): KM842_00645.
4) (R)-Mevalonate <=> (R)-5-Phosphomevalonate. ATP + (R)-Mevalonate <=> ADP + (R)-5-Phosphomevalonate (R02245, EC 2.7.1.36). Catalysed by mevalonate kinase: mvk (KM842_00630).
5) (R)-5-Phosphomevalonate <=> (R)-5-Diphosphomevalonate. Reaction R03245.
6) (R)-5-Diphosphomevalonate <=> Isopentenyl diphosphate. ATP + (R)-5-Diphosphomevalonate <=> ADP + Orthophosphate + Isopentenyl diphosphate + CO2 (R01121, EC 4.1.1.33). Catalysed by diphosphomevalonate decarboxylase: mvaD (KM842_00635).
7) Isopentenyl diphosphate <=> Dimethylallyl diphosphate. Reaction R01123 (idi), as in step 8 of reaction sequence 3.

## Further reactions
* Isochorismate <=> 2-Succinyl-5-enolpyruvyl-6-hydroxy-3-cyclohexene-1-carboxylate. Isochorismate + 2-Oxoglutarate <=> 2-Succinyl-5-enolpyruvyl-6-hydroxy-3-cyclohexene-1-carboxylate + CO2 (R08165, EC 2.2.1.9). Catalysed by 2-succinyl-5-enolpyruvyl-6-hydroxy-3-cyclohexene-1-carboxylate synthase: menD (KM842_02325).
* (S)-4-Amino-5-oxopentanoate <=> 5-Aminolevulinate. 5-Aminolevulinate <=> (S)-4-Amino-5-oxopentanoate (R02272, EC 5.4.3.8). Catalysed by glutamate-1-semialdehyde 2,1-aminomutase: hemL (KM842_12885).
* 5-Aminolevulinate <=> Porphobilinogen. 2 5-Aminolevulinate <=> Porphobilinogen + 2 H2O (R00036, EC 4.2.1.24). Catalysed by porphobilinogen synthase: hemB (KM842_12890).
* Porphobilinogen <=> Hydroxymethylbilane. 4 Porphobilinogen + H2O <=> Hydroxymethylbilane + 4 Ammonia (R00084, EC 2.5.1.61). Catalysed by hydroxymethylbilane synthase: hemC (KM842_12900).
* Uroporphyrinogen III <=> Coproporphyrinogen III. Uroporphyrinogen III <=> Coproporphyrinogen III + 4 CO2 (R03197, EC 4.1.1.37). Catalysed by uroporphyrinogen decarboxylase: hemE (KM842_12935).
* Glyoxylate + L-Glutamate <=> 2-Oxoglutarate + Glycine. Glycine + 2-Oxoglutarate <=> Glyoxylate + L-Glutamate (R00372, EC 2.6.1.-). Catalysed by 2-aminoadipate transaminase: KM842_13405.
* Glycine <=> Ammonia. Glycine + Tetrahydrofolate + NAD+ <=> 5,10-Methylenetetrahydrofolate + Ammonia + CO2 + NADH + H+ (R01221, EC 1.4.1.27). Catalysed by glycine cleavage system P protein (glycine dehydrogenase): gcvP (KM842_09015); dihydrolipoyl dehydrogenase: lpdA (KM842_05975); glycine cleavage system T protein (aminomethyltransferase): gcvT (KM842_09025); glycine cleavage system H protein: gcvH (KM842_09020).
* GTP <=> 2,5-Diamino-6-(5-phospho-D-ribosylamino)pyrimidin-4(3H)-one. GTP + 4 H2O <=> Formate + 2,5-Diamino-6-(5-phospho-D-ribosylamino)pyrimidin-4(3H)-one + 2 Orthophosphate (R00425, EC 3.5.4.25). Catalysed by GTP cyclohydrolase II: ribA (KM842_02760).
* 2,5-Diamino-6-(5-phospho-D-ribosylamino)pyrimidin-4(3H)-one <=> 5-Amino-6-(5'-phosphoribosylamino)uracil. 2,5-Diamino-6-(5-phospho-D-ribosylamino)pyrimidin-4(3H)-one + H2O <=> 5-Amino-6-(5'-phosphoribosylamino)uracil + Ammonia (R03459, EC 3.5.4.26). Catalysed by diaminohydroxyphosphoribosylaminopyrimidine deaminase / 5-amino-6-(5-phosphoribosylamino)uracil reductase: ribD (KM842_02765).
* 5-Amino-6-(5'-phosphoribosylamino)uracil <=> 5-Amino-6-(5'-phospho-D-ribitylamino)uracil. 5-Amino-6-(5'-phospho-D-ribitylamino)uracil + NADP+ <=> 5-Amino-6-(5'-phosphoribosylamino)uracil + NADPH + H+ (R03458, EC 1.1.1.193). Catalysed by diaminohydroxyphosphoribosylaminopyrimidine deaminase / 5-amino-6-(5-phosphoribosylamino)uracil reductase: ribD.
* D-Ribulose 5-phosphate <=> L-3,4-Dihydroxybutan-2-one 4-phosphate. D-Ribulose 5-phosphate <=> L-3,4-Dihydroxybutan-2-one 4-phosphate + Formate (R07281, EC 4.1.99.12). Catalysed by 3,4-dihydroxy 2-butanone 4-phosphate synthase: ribB (KM842_02045).
* 5-Amino-6-(1-D-ribitylamino)uracil + L-3,4-Dihydroxybutan-2-one 4-phosphate <=> 6,7-Dimethyl-8-(D-ribityl)lumazine. 5-Amino-6-(1-D-ribitylamino)uracil + L-3,4-Dihydroxybutan-2-one 4-phosphate <=> 6,7-Dimethyl-8-(D-ribityl)lumazine + 2 H2O + Orthophosphate (R04457, EC 2.5.1.78). Catalysed by 6,7-dimethyl-8-ribityllumazine synthase: ribH (KM842_02050).
* D-Fructose 6-phosphate <=> D-Mannose 6-phosphate. D-Mannose 6-phosphate <=> D-Fructose 6-phosphate (R00772, EC 5.3.1.8). Catalysed by mannose-6-phosphate isomerase: manA (KM842_03180).
* D-Mannose 6-phosphate <=> D-Mannose 1-phosphate (R01818, EC 5.4.2.8). Catalysed by phosphomannomutase: KM842_02940.
* Indoleglycerol phosphate <=> Indole. Indoleglycerol phosphate <=> Indole + D-Glyceraldehyde 3-phosphate (R02340, EC 4.2.1.20). Catalysed by tryptophan synthase alpha chain: trpA (KM842_04670).
* L-Methionine <=> S-Adenosyl-L-methionine. Orthophosphate + Diphosphate + S-Adenosyl-L-methionine <=> ATP + L-Methionine + H2O (R00177, EC 2.5.1.6). Catalysed by S-adenosylmethionine synthetase: metK (KM842_04595).
* L-Aspartate 4-semialdehyde <=> (2S,4S)-4-Hydroxy-2,3,4,5-tetrahydrodipicolinate. L-Aspartate 4-semialdehyde + Pyruvate <=> (2S,4S)-4-Hydroxy-2,3,4,5-tetrahydrodipicolinate + H2O (R10147, EC 4.3.3.7). Catalysed by 4-hydroxy-tetrahydrodipicolinate synthase: dapA (KM842_07760).
* LL-2,6-Diaminoheptanedioate <=> meso-2,6-Diaminoheptanedioate (R02735, EC 5.1.1.7). Catalysed by diaminopimelate epimerase: dapF (KM842_07705).
* meso-2,6-Diaminoheptanedioate <=> L-Lysine. meso-2,6-Diaminoheptanedioate <=> L-Lysine + CO2 (R00451, EC 4.1.1.20). Catalysed by diaminopimelate decarboxylase: lysA (KM842_04240).
* Acetyl-CoA + Oxaloacetate <=> Citrate. Citrate + CoA <=> Acetyl-CoA + H2O + Oxaloacetate (R00351, EC 2.3.3.1). Catalysed by citrate synthase: KM842_08910.
* N-(5-Phospho-D-ribosyl)anthranilate <=> 1-(2-Carboxyphenylamino)-1-deoxy-D-ribulose 5-phosphate (R03509, EC 5.3.1.24). Catalysed by phosphoribosyl isomerase A: priA.
* 1-(2-Carboxyphenylamino)-1-deoxy-D-ribulose 5-phosphate <=> Indoleglycerol phosphate. 1-(2-Carboxyphenylamino)-1-deoxy-D-ribulose 5-phosphate <=> Indoleglycerol phosphate + CO2 + H2O (R03508, EC 4.1.1.48). Catalysed by indole-3-glycerol phosphate synthase: trpC (KM842_04660).
* Indoleglycerol phosphate <=> L-Tryptophan. L-Serine + Indoleglycerol phosphate <=> L-Tryptophan + D-Glyceraldehyde 3-phosphate + H2O (R02722, EC 4.2.1.20). Catalysed by tryptophan synthase alpha chain: trpA.
* O-Phospho-L-homoserine <=> L-Threonine. O-Phospho-L-homoserine + H2O <=> L-Threonine + Orthophosphate (R01466, EC 4.2.3.1). Catalysed by threonine synthase: KM842_04250.
* Prephenate <=> Phenylpyruvate. Prephenate <=> Phenylpyruvate + H2O + CO2 (R01373, EC 4.2.1.51). Catalysed by prephenate dehydratase: pheA (KM842_00990).
* L-Arogenate <=> L-Phenylalanine. L-Arogenate <=> L-Phenylalanine + H2O + CO2 (R00691, EC 4.2.1.51). Catalysed by prephenate dehydratase: pheA.
* O-Acetyl-L-serine + Hydrogen sulfide <=> L-Cysteine. O-Acetyl-L-serine + Hydrogen sulfide <=> L-Cysteine + Acetate (R00897, EC 2.5.1.47). Catalysed by cysteine synthase: cysK (KM842_01765).
* Acetate <=> Acetyl-CoA. ATP + Acetate + CoA <=> AMP + Diphosphate + Acetyl-CoA (R00235, EC 6.2.1.1). Catalysed by acetyl-CoA synthetase: acs (KM842_02675), KM842_12300.
* Phosphoenolpyruvate + Glycerone <=> Pyruvate + Glycerone phosphate (R01012, EC 2.7.1.121). Catalysed by phosphoenolpyruvate---glycerone phosphotransferase subunit DhaK: dhaK (KM842_05195).
* Pyruvate <=> Phosphoenolpyruvate. ATP + Pyruvate <=> ADP + Phosphoenolpyruvate (R00200, EC 2.7.1.40). Catalysed by pyruvate kinase: pyk (KM842_04690).
* Pyruvate <=> Acetyl-CoA. Pyruvate + CoA + NAD+ <=> Acetyl-CoA + CO2 + NADH + H+ (R00209, EC 1.2.1.104). Catalysed by pyruvate dehydrogenase E1 component: aceE (KM842_06245); dihydrolipoyl dehydrogenase: lpdA; pyruvate dehydrogenase E2 component (dihydrolipoyllysine-residue acetyltransferase): sucB (KM842_05980).
* Dimethylallyl diphosphate <=> tRNA containing 6-isopentenyladenosine. Dimethylallyl diphosphate + tRNA adenine <=> Diphosphate + tRNA containing 6-isopentenyladenosine (R01122, EC 2.5.1.75). Catalysed by tRNA dimethylallyltransferase: miaA (KM842_07710).
* Diacetyl <=> (S)-Acetoin. Diacetyl + NADH + H+ <=> (S)-Acetoin + NAD+ (R09078, EC 1.1.1.304). Catalysed by meso-butanediol dehydrogenase / (S,S)-butanediol dehydrogenase / diacetyl reductase: KM842_14110.
* 2-Oxoglutarate <=> Succinyl-CoA. 2-Oxoglutarate + CoA + NAD+ <=> Succinyl-CoA + CO2 + NADH + H+ (R08549, EC 1.2.1.105). Catalysed by dihydrolipoyl dehydrogenase: lpdA.
* L-Glutamate <=> 2-Oxoglutarate. 2 L-Glutamate + NADP+ <=> L-Glutamine + 2-Oxoglutarate + NADPH + H+ (R00114, EC 1.4.1.13). Catalysed by glutamate synthase (NADPH) large chain: gltB (KM842_04680).
* L-Glutamate <=> L-Glutamyl 5-phosphate. ATP + L-Glutamate <=> ADP + L-Glutamyl 5-phosphate (R00239, EC 2.7.2.11). Catalysed by glutamate 5-kinase: proB (KM842_08020).
* L-Glutamate <=> N-Acetyl-L-glutamate. Acetyl-CoA + L-Glutamate <=> CoA + N-Acetyl-L-glutamate (R00259, EC 2.3.1.1). Catalysed by glutamate N-acetyltransferase / amino-acid N-acetyltransferase: argJ (KM842_15725).
* Uroporphyrinogen I <=> Coproporphyrinogen I. Uroporphyrinogen I <=> Coproporphyrinogen I + 4 CO2 (R04972, EC 4.1.1.37). Catalysed by uroporphyrinogen decarboxylase: hemE.
* 3-Phospho-D-glycerate <=> 3-Phosphonooxypyruvate. 3-Phospho-D-glycerate + NAD+ <=> 3-Phosphonooxypyruvate + NADH + H+ (R01513, EC 1.1.1.95). Catalysed by D-3-phosphoglycerate dehydrogenase / 2-oxoglutarate reductase: serA (KM842_03420).
* L-Serine <=> Pyruvate. L-Serine <=> Pyruvate + Ammonia (R00220, EC 4.3.1.19). Catalysed by threonine dehydratase: KM842_09230.
* L-Serine <=> O-Phospho-L-serine. O-Phospho-L-serine + H2O <=> L-Serine + Orthophosphate (R00582, EC 3.1.3.3). Catalysed by phosphoserine phosphatase: KM842_13525.
* L-Cystathionine <=> L-Homocysteine. L-Cystathionine + H2O <=> L-Homocysteine + Ammonia + Pyruvate (R01286, EC 4.4.1.13). Catalysed by cysteine-S-conjugate beta-lyase: KM842_09070.
* 2-(2'-Methylthio)ethylmalic acid <=> 3-(2'-Methylthio)ethylmalic acid (R08620, EC 4.2.1.170). Catalysed by 3-isopropylmalate/(R)-2-methylmalate dehydratase large subunit: leuC.
* D-Glycerate <=> 2-Phospho-D-glycerate. D-Glycerate + ATP <=> 2-Phospho-D-glycerate + ADP (R08572, EC 2.7.1.165). Catalysed by glycerate 2-kinase: KM842_11380.
* 2-Phospho-D-glycerate <=> Phosphoenolpyruvate. 2-Phospho-D-glycerate <=> Phosphoenolpyruvate + H2O (R00658, EC 4.2.1.11). Catalysed by enolase 1/2/3: eno (KM842_09280).
* Ammonia <=> L-Glutamine. L-Glutamine + H2O <=> L-Glutamate + Ammonia (R00256, EC 3.5.1.2, 6.3.5.5). Catalysed by carbamoyl-phosphate synthase large subunit: carB; carbamoyl-phosphate synthase small subunit: carA; phosphoribosylformylglycinamidine synthase subunit PurQ / glutaminase: purQ (KM842_10450).
* L-Proline <=> (S)-1-Pyrroline-5-carboxylate. L-Proline + NAD+ <=> (S)-1-Pyrroline-5-carboxylate + NADH + H+ (R01248, EC 1.5.1.2). Catalysed by pyrroline-5-carboxylate reductase: proC (KM842_02135).
* L-Proline <=> (S)-1-Pyrroline-5-carboxylate. L-Proline + NADP+ <=> (S)-1-Pyrroline-5-carboxylate + NADPH + H+ (R01251, EC 1.5.1.2). Catalysed by pyrroline-5-carboxylate reductase: proC.
* ATP + Glycerol <=> ADP + sn-Glycerol 3-phosphate (R00847, EC 2.7.1.30). Catalysed by glycerol kinase: glpK (KM842_05205).
* ADP <=> ATP. ATP + NDP <=> ADP + Nucleoside triphosphate (R00331, EC 2.7.4.6). Catalysed by nucleoside-diphosphate kinase: ndk (KM842_08065).
* L-Ornithine <=> L-Glutamate 5-semialdehyde. L-Ornithine + 2-Oxoglutarate <=> L-Glutamate 5-semialdehyde + L-Glutamate (R00667, EC 2.6.1.13). Catalysed by ornithine--oxo-acid transaminase: rocD (KM842_12715).
* D-Ribulose 5-phosphate <=> D-Xylulose 5-phosphate (R01529, EC 5.1.3.1). Catalysed by ribulose-phosphate 3-epimerase: rpe (KM842_04620).
* D-Fructose 6-phosphate <=> D-Fructose 1,6-bisphosphate. ATP + D-Fructose 6-phosphate <=> ADP + D-Fructose 1,6-bisphosphate (R00756, EC 2.7.1.11). Catalysed by ATP-dependent phosphofructokinase / diphosphate-dependent phosphofructokinase: KM842_12865.
* D-Fructose 1,6-bisphosphate <=> Glycerone phosphate + D-Glyceraldehyde 3-phosphate (R01068, EC 4.1.2.13). Catalysed by fructose-bisphosphate aldolase, class II: fbaA (KM842_09135).
* D-Glyceraldehyde 3-phosphate <=> Glycerone phosphate (R01015, EC 5.3.1.1). Catalysed by triosephosphate isomerase (TIM): tpiA (KM842_04785).
* D-Glyceraldehyde 3-phosphate <=> 3-Phospho-D-glyceroyl phosphate. D-Glyceraldehyde 3-phosphate + Orthophosphate + NAD+ <=> 3-Phospho-D-glyceroyl phosphate + NADH + H+ (R01061, EC 1.2.1.12). Catalysed by glyceraldehyde 3-phosphate dehydrogenase (phosphorylating): gap (KM842_04775).
* D-Ribose 5-phosphate <=> 5-Phospho-alpha-D-ribose 1-diphosphate. ATP + D-Ribose 5-phosphate <=> AMP + 5-Phospho-alpha-D-ribose 1-diphosphate (R01049, EC 2.7.6.1). Catalysed by ribose-phosphate pyrophosphokinase: KM842_14905.
* D-Ribose 5-phosphate <=> D-Ribulose 5-phosphate (R01056, EC 5.3.1.6). Catalysed by ribose 5-phosphate isomerase B: KM842_01560, KM842_08365.
* D-Glyceraldehyde 3-phosphate + Sedoheptulose 7-phosphate <=> D-Erythrose 4-phosphate + D-Fructose 6-phosphate. Sedoheptulose 7-phosphate + D-Glyceraldehyde 3-phosphate <=> D-Erythrose 4-phosphate + D-Fructose 6-phosphate (R08575, EC 2.2.1.2). Catalysed by transaldolase: tal (KM842_04820).
* D-Fructose 6-phosphate <=> D-Fructose 1,6-bisphosphate. D-Fructose 1,6-bisphosphate + H2O <=> D-Fructose 6-phosphate + Orthophosphate (R00762, EC 3.1.3.11). Catalysed by fructose-1,6-bisphosphatase II: glpX (KM842_09130).
* D-Fructose 6-phosphate <=> D-Fructose 1,6-bisphosphate. Diphosphate + D-Fructose 6-phosphate <=> Orthophosphate + D-Fructose 1,6-bisphosphate (R00764, EC 2.7.1.90). Catalysed by ATP-dependent phosphofructokinase / diphosphate-dependent phosphofructokinase: KM842_12865.
* L-2-Aminoadipate <=> 2-Oxoadipate. L-2-Aminoadipate + 2-Oxoglutarate <=> 2-Oxoadipate + L-Glutamate (R01939, EC 2.6.1.39). Catalysed by 2-aminoadipate transaminase: KM842_13405.
* 2-Oxoadipate <=> Glutaryl-CoA. 2-Oxoadipate + CoA + NAD+ <=> Glutaryl-CoA + CO2 + NADH + H+ (R01933, EC 1.2.1.-). Catalysed by dihydrolipoyl dehydrogenase: lpdA.
* Indole <=> L-Tryptophan. L-Serine + Indole <=> L-Tryptophan + H2O (R00674, EC 4.2.1.20). Catalysed by tryptophan synthase alpha chain: trpA.
* D-Glucose 1-phosphate <=> alpha-D-Glucose 6-phosphate (R00959, EC 5.4.2.2). Catalysed by phosphoglucomutase: pgm (KM842_10035).
* D-Glucono-1,5-lactone 6-phosphate <=> 6-Phospho-D-gluconate. D-Glucono-1,5-lactone 6-phosphate + H2O <=> 6-Phospho-D-gluconate (R02035, EC 3.1.1.31). Catalysed by 6-phosphogluconolactonase: pgl (KM842_04800).
* 6-Phospho-D-gluconate <=> D-Ribulose 5-phosphate. 6-Phospho-D-gluconate + NADP+ <=> D-Ribulose 5-phosphate + CO2 + NADPH + H+ (R01528, EC 1.1.1.44). Catalysed by 6-phosphogluconate dehydrogenase: gnd (KM842_13345).
* 6-Phospho-D-gluconate <=> D-Ribulose 5-phosphate. 6-Phospho-D-gluconate + NAD+ <=> D-Ribulose 5-phosphate + CO2 + NADH + H+ (R10221, EC 1.1.1.343). Catalysed by 6-phosphogluconate dehydrogenase: gnd.
* D-Glucose 1-phosphate <=> D-Glucose 6-phosphate (R08639, EC 5.4.2.2). Catalysed by phosphoglucomutase: pgm.
* D-Glucose 6-phosphate <=> D-Glucose. ATP + D-Glucose <=> ADP + D-Glucose 6-phosphate (R00299, EC 2.7.1.2). Catalysed by glucokinase: KM842_05260.
* Starch <=> Maltose + Dextrin. Starch <=> Dextrin + Maltose (R02112, EC 3.2.1.133). Catalysed by cyclomaltodextrinase / maltogenic alpha-amylase / neopullulanase: KM842_01385.
* Maltodextrin <=> Maltose. Maltodextrin + H2O <=> Maltose (R11262, EC 3.2.1.133). Catalysed by cyclomaltodextrinase / maltogenic alpha-amylase / neopullulanase: KM842_01385.
* Succinate <=> Succinyl-CoA. ATP + Succinate + CoA <=> ADP + Orthophosphate + Succinyl-CoA (R00405, EC 6.2.1.5). Catalysed by succinyl-CoA synthetase alpha subunit: sucD (KM842_14935); succinyl-CoA synthetase beta subunit: sucC (KM842_14930).
* Succinate <=> Fumarate. Quinone + Succinate <=> Hydroquinone + Fumarate (R02164, EC 1.3.5.1). Catalysed by succinate dehydrogenase cytochrome b subunit: sdhC (KM842_02850); succinate dehydrogenase membrane anchor subunit: sdhD (KM842_02845).
* L-Threonine <=> 2-Oxobutanoate. L-Threonine <=> 2-Oxobutanoate + Ammonia (R00996, EC 4.3.1.19). Catalysed by threonine dehydratase: KM842_09230.
* IMP <=> 1-(5'-Phosphoribosyl)-5-formamido-4-imidazolecarboxamide. IMP + H2O <=> 1-(5'-Phosphoribosyl)-5-formamido-4-imidazolecarboxamide (R01127, EC 3.5.4.10). Catalysed by phosphoribosylaminoimidazolecarboxamide formyltransferase / IMP cyclohydrolase: purH (KM842_14950).
* Xanthosine 5'-phosphate <=> Xanthine. Xanthosine 5'-phosphate + Diphosphate <=> Xanthine + 5-Phospho-alpha-D-ribose 1-diphosphate (R02142, EC 2.4.2.8). Catalysed by hypoxanthine phosphoribosyltransferase: hpt (KM842_12665).
* Ethanol <=> Acetaldehyde. Ethanol + NADP+ <=> Acetaldehyde + NADPH + H+ (R00746, EC 1.1.1.2). Catalysed by alcohol dehydrogenase (NADP+): KM842_11385.
* 5-Phosphoribosylamine <=> 5-Phospho-alpha-D-ribose 1-diphosphate. 5-Phosphoribosylamine + Diphosphate + L-Glutamate <=> L-Glutamine + 5-Phospho-alpha-D-ribose 1-diphosphate + H2O (R01072, EC 2.4.2.14). Catalysed by amidophosphoribosyltransferase: purF (KM842_10315).
* alpha-D-Glucose <=> beta-D-Glucose (R01602, EC 5.1.3.3). Catalysed by aldose 1-epimerase: KM842_07985.
* beta-D-Glucose <=> beta-D-Glucose 6-phosphate. ATP + beta-D-Glucose <=> ADP + beta-D-Glucose 6-phosphate (R01600, EC 2.7.1.2). Catalysed by glucokinase: KM842_05260.
* beta-D-Glucose <=> beta-D-Glucose 6-phosphate. Polyphosphate + beta-D-Glucose <=> Polyphosphate + beta-D-Glucose 6-phosphate (R02187, EC 2.7.1.63). Catalysed by polyphosphate glucokinase: KM842_06045.
* alpha-D-Glucose <=> alpha-D-Glucose 6-phosphate. ATP + alpha-D-Glucose <=> ADP + alpha-D-Glucose 6-phosphate (R01786, EC 2.7.1.2). Catalysed by glucokinase: KM842_05260.
* alpha-D-Glucose <=> alpha-D-Glucose 6-phosphate. Polyphosphate + alpha-D-Glucose <=> Polyphosphate + alpha-D-Glucose 6-phosphate (R02189, EC 2.7.1.63). Catalysed by polyphosphate glucokinase: KM842_06045.
* (S,S)-Butane-2,3-diol <=> (S)-Acetoin. (S,S)-Butane-2,3-diol + NAD+ <=> (S)-Acetoin + NADH + H+ (R03707, EC 1.1.1.76). Catalysed by meso-butanediol dehydrogenase / (S,S)-butanediol dehydrogenase / diacetyl reductase: KM842_14110.
* 5-Phosphoribosylamine <=> 5'-Phosphoribosylglycinamide. ATP + 5-Phosphoribosylamine + Glycine <=> ADP + Orthophosphate + 5'-Phosphoribosylglycinamide (R04144, EC 6.3.4.13). Catalysed by phosphoribosylamine---glycine ligase: purD (KM842_10335).
* 5'-Phosphoribosyl-N-formylglycinamide <=> 2-(Formamido)-N1-(5'-phosphoribosyl)acetamidine. ATP + 5'-Phosphoribosyl-N-formylglycinamide + L-Glutamine + H2O <=> ADP + Orthophosphate + 2-(Formamido)-N1-(5'-phosphoribosyl)acetamidine + L-Glutamate (R04463, EC 6.3.5.3). Catalysed by phosphoribosylformylglycinamidine synthase subunit PurS: purS (KM842_10445); phosphoribosylformylglycinamidine synthase subunit PurQ / glutaminase: purQ; phosphoribosylformylglycinamidine synthase subunit PurL: purL (KM842_10455).
* 2-(Formamido)-N1-(5'-phosphoribosyl)acetamidine <=> Aminoimidazole ribotide. ATP + 2-(Formamido)-N1-(5'-phosphoribosyl)acetamidine <=> ADP + Orthophosphate + Aminoimidazole ribotide (R04208, EC 6.3.3.1). Catalysed by phosphoribosylformylglycinamidine cyclo-ligase: purM (KM842_10310).
* 5-Carboxyamino-1-(5-phospho-D-ribosyl)imidazole <=> 1-(5-Phospho-D-ribosyl)-5-amino-4-imidazolecarboxylate (R07405, EC 5.4.99.18). Catalysed by 5-(carboxyamino)imidazole ribonucleotide mutase: purE (KM842_03025).
* 1-(5'-Phosphoribosyl)-5-amino-4-(N-succinocarboxamide)-imidazole <=> 1-(5'-Phosphoribosyl)-5-amino-4-imidazolecarboxamide. 1-(5'-Phosphoribosyl)-5-amino-4-(N-succinocarboxamide)-imidazole <=> Fumarate + 1-(5'-Phosphoribosyl)-5-amino-4-imidazolecarboxamide (R04559, EC 4.3.2.2). Catalysed by adenylosuccinate lyase: purB (KM842_11550).
* 1-(5'-Phosphoribosyl)-5-amino-4-imidazolecarboxamide <=> 1-(5'-Phosphoribosyl)-5-formamido-4-imidazolecarboxamide. 10-Formyltetrahydrofolate + 1-(5'-Phosphoribosyl)-5-amino-4-imidazolecarboxamide <=> Tetrahydrofolate + 1-(5'-Phosphoribosyl)-5-formamido-4-imidazolecarboxamide (R04560, EC 2.1.2.3). Catalysed by phosphoribosylaminoimidazolecarboxamide formyltransferase / IMP cyclohydrolase: purH.
* meso-2,3-Butanediol <=> (R)-Acetoin. meso-2,3-Butanediol + NAD+ <=> (R)-Acetoin + NADH + H+ (R10505, EC 1.1.1.-). Catalysed by meso-butanediol dehydrogenase / (S,S)-butanediol dehydrogenase / diacetyl reductase: KM842_14110.
* UDP-glucose <=> D-Glucose 1-phosphate. UTP + D-Glucose 1-phosphate <=> Diphosphate + UDP-glucose (R00289, EC 2.7.7.9). Catalysed by UTP--glucose-1-phosphate uridylyltransferase: galU (KM842_15620).
* UDP-glucose <=> alpha,alpha'-Trehalose 6-phosphate. UDP-glucose + alpha-D-Glucose 6-phosphate <=> UDP + alpha,alpha'-Trehalose 6-phosphate (R02737, EC 2.4.1.15). Catalysed by trehalose 6-phosphate synthase: otsA (KM842_03375).
* alpha,alpha'-Trehalose 6-phosphate <=> alpha,alpha-Trehalose. alpha,alpha'-Trehalose 6-phosphate + H2O <=> alpha,alpha-Trehalose + Orthophosphate (R02778, EC 3.1.3.12). Catalysed by trehalose 6-phosphate phosphatase: otsB (KM842_03380).
* Enzyme N6-(dihydrolipoyl)lysine + NAD+ <=> Enzyme N6-(lipoyl)lysine + NADH + H+ (R07618, EC 1.8.1.4). Catalysed by dihydrolipoyl dehydrogenase: lpdA.

The pathway described above: Biosynthesis of secondary metabolites - Curtobacterium aetherium
KEGG pathway cuf01110
Class: Pathway map

## Modules complete in this genome
* Valine/isoleucine biosynthesis, pyruvate => valine / 2-oxobutanoate => isoleucine (M00019)
* Cysteine biosynthesis, serine => cysteine (M00021)
* Shikimate pathway, phosphoenolpyruvate + erythrose-4P => chorismate (M00022)
* Histidine biosynthesis, PRPP => histidine (M00026)
* C5 isoprenoid biosynthesis, non-mevalonate pathway (M00096)
* Leucine biosynthesis, 2-oxoisovalerate => 2-oxoisocaproate (M00432)
* dTDP-L-Rha biosynthesis, Glc-1P => dTDP-L-Rha (M00793)
* Ornithine-ammonia cycle (M00978)
